One subsystem of KBase model GCF_000006965.1, a genome-scale metabolic model of Sinorhizobium meliloti 1021: 8 reactions and 11 genes.
The model file names no subsystems; reactions are grouped by the subsystem or pathway that their identifiers have in BiGG, VMH, KEGG or MetaCyc, so a group may be only a fragment of its pathway.

reaction | equation | compartment | EC | gene rule | PMID
5-methyltetrahydrofolate:NADP+ oxidoreductase | NADP + 5-Methyltetrahydrofolate <=> NADPH + H+ + 5-10-Methylenetetrahydrofolate | cytosol | 1.5.1.20 | SMc01843 and SMc04340 and SMa2143 | -
5,10-methylenetetrahydrofolate:NADP+ oxidoreductase | NADP + 5-10-Methylenetetrahydrofolate <=> NADPH + 5-10-Methenyltetrahydrofolate | cytosol | 1.5.1.5 | SMc03059 and SMc02604 | -
5,10-Methenyltetrahydrofolate 5-hydrolase(decyclizing) | H2O + 5-10-Methenyltetrahydrofolate <=> H+ + 10-Formyltetrahydrofolate | cytosol | 3.5.4.9 | SMc02728 or (SMc03059 and SMc02604) | -
Formate:tetrahydrofolate ligase (ADP-forming) | ATP + Formate + Tetrahydrofolate <=> ADP + Phosphate + 10-Formyltetrahydrofolate | cytosol | 6.3.4.3 | SMc02728 | -
5-methyltetrahydrofolate:NAD+ oxidoreductase | NAD + 5-Methyltetrahydrofolate <=> NADH + H+ + 5-10-Methylenetetrahydrofolate | cytosol | 1.5.1.20 | SMc01843 and SMc04340 and SMa2143 | -
5-Formyltetrahydrofolate cyclo-ligase (ADP-forming) | ATP + 5-Formyltetrahydrofolate => ADP + Phosphate + 5-10-Methenyltetrahydrofolate | cytosol | 6.3.3.2 | SMc02594 and SMc03974 | -
5,6,7,8-Tetrahydrofolate:NADP+ oxidoreductase | NADP + Tetrahydrofolate <=> NADPH + H+ + Dihydrofolate | cytosol | 1.5.1.3 | SMc00603 or (SMc04173 and SMc01442) | -
Dihydrofolate:NADP+ oxidoreductase | NADP + Dihydrofolate <=> NADPH + H+ + Folate | cytosol | 1.5.1.3 | SMc00603 or (SMc04173 and SMc01442) | -

Genes: SMc01843, SMc04340, SMa2143, SMc03059, SMc02604, SMc02728, SMc02594, SMc03974, SMc00603, SMc04173, SMc01442

Subsystem: One carbon pool by folate